180_genome (pavan-kumar-s/community_modelling): starch biosynthesis
Organism: an organism or community that the file does not name
14 reactions and 7 genes.

reaction | equation | compartment | EC | gene rule | PMID
rxn00695_c0: ATP:alpha-D-glucose-1-phosphate adenylyltransferase | ATP + Glucose-1-phosphate <-> PPi + ADPglucose | cytosol | 2.7.7.27 | NODE_1_1717373_1716282 or NODE_1_1716084_1715053 | -
rxn08615_c0: glycogen synthase (ADPGlc) | ADPglucose + glycogen(n-1) -> ADP + Glycogen | cytosol | 2.4.1.21 | NODE_1_2084292_2082874 | -
rxn09399_c0: 1,4-alpha-glucan branching enzyme | Amylose <-> Glycogen | cytosol | 2.4.1.18 | NODE_1_2253986_2256154 | -
rxn00704_c0: alpha-D-Glucose 1-phosphate 1,6-phosphomutase | Glucose-1-phosphate <-> D-glucose-6-phosphate | cytosol | 5.4.2.2, 2.7.5.1 | NODE_1_1884211_1882682 | -
rxn00558_c0: D-glucose-6-phosphate aldose-ketose-isomerase | D-glucose-6-phosphate <-> D-fructose-6-phosphate | cytosol | 5.3.1.9 | NODE_1_1216877_1215540 | -
rxn02380_c0: beta-D-Glucose 6-phosphate ketol-isomerase | beta-D-Glucose 6-phosphate <-> D-fructose-6-phosphate | cytosol | 5.3.1.9 | NODE_1_1216877_1215540 | -
rxn01977_c0: alpha-D-Glucose 6-phosphate ketol-isomerase | D-glucose-6-phosphate <-> beta-D-Glucose 6-phosphate | cytosol | 5.3.1.9 | NODE_1_1216877_1215540 | -
rxn12204_c0: alpha-D-glucose 1,6-phosphomutase | Glucose-1-phosphate <-> beta-D-Glucose 6-phosphate | cytosol | 5.4.2.2, 2.7.5.1 | NODE_1_1884211_1882682 | -
rxn00778_c0: D-Ribose 1,5-phosphomutase | Ribose 1-phosphate <-> ribose-5-phosphate | cytosol | 5.4.2.7, 2.7.5.6 | NODE_1_523095_521929 or NODE_1_1884211_1882682 | -
rxn02379_c0: alpha-D-Hexose 1-phosphate 1,6-phosphomutase | alpha-D-Hexose 1-phosphate <-> alpha-D-Hexose 6-phosphate | cytosol | 5.4.2.2, 2.7.5.1 | NODE_1_1884211_1882682 | -
rxn08605_c0: 1,4-alpha-glucan branching enzyme (glycogen -> bglycogen) | branching glycogen -> Glycogen | cytosol | 2.4.1.18 | NODE_1_2253986_2256154 | -
rxn15115_c0: D-Ribose 1,5-phosphomutase | Ribose 1-phosphate <-> alpha-D-Ribose 5-phosphate | cytosol | 5.4.2.7, 2.7.5.6 | NODE_1_523095_521929 or NODE_1_1884211_1882682 | -
rxn15364_c0: alpha-D-Glucose 6-phosphate ketol-isomerase | 6-O-phosphonato-alpha-D-glucopyranose <-> 6-O-phosphonato-beta-D-fructofuranose | cytosol | 5.3.1.9 | NODE_1_1216877_1215540 | -
rxn90051_c0 | H2O + 4 ATP + 4 Glucose-1-phosphate -> 4 PPi + 4 ADP + glycogen(n-1) | cytosol | 2.4.1.21 | NODE_1_2084292_2082874 | -